One subsystem of SRR9275368.asm1 (Gibbons-Lab/2021_microbiome_course_data), a genome-scale metabolic model of an organism or community that the file does not name: 7 reactions and 11 genes.
The model file names no subsystems; reactions are grouped by the subsystem or pathway that their identifiers have in BiGG, VMH, KEGG or MetaCyc, so a group may be only a fragment of its pathway.

- L-Alanine ⇌ D-Alanine in the cytosol. Alanine racemase (EC 5.1.1.1), encoded by k141_163_36 or k141_250_131.
- 2-Oxoglutarate + L-Alanine ⇌ L-Glutamate + Pyruvate in the cytosol. L-alanine transaminase (EC 2.6.1.2), encoded by k141_260_12 or k141_300_79.
- 2-Oxoglutarate + L-Aspartate ⇌ L-Glutamate + Oxaloacetate in the cytosol. Aspartate transaminase (EC 2.6.1.1), encoded by k141_211_12 or k141_211_61 or k141_260_12 or k141_300_79.
- D-Aspartate ⇌ L-Aspartate in the cytosol. Aspartate racemase (EC 5.1.1.13), encoded by k141_316_118.
- L-Aspartate + ATP + L-Glutamine + H2O → AMP + L-Asparagine + L-Glutamate + H+ + Diphosphate in the cytosol. Asparagine synthase (glutamine-hydrolysing) (EC 6.3.5.4), encoded by k141_143_101 or k141_316_108.
- L-Asparagine + H2O → L-Aspartate + Ammonium in the cytosol. L-asparaginase (EC 3.5.1.1, 3.5.1.38, 3.5.5.4), encoded by k141_143_101 or k141_154_1 or k141_1_64 or k141_316_108.
- L-Aspartate + ATP + Ammonium → AMP + L-Asparagine + H+ + Diphosphate in the cytosol. Asparagine synthetase (EC 6.3.1.1, 6.3.5.4), encoded by k141_316_108.

Genes: k141_163_36, k141_250_131, k141_260_12, k141_300_79, k141_143_101, k141_154_1, k141_1_64, k141_316_108, k141_316_118, k141_211_12, k141_211_61

Subsystem: Alanine and Aspartate Metabolism